One subsystem of GCA_000742135.1 (dienerlab/2026_strain_course), a genome-scale metabolic model of an organism or community that the file does not name: 53 reactions and 13 genes.

1. Succinyl-CoA:acetyl-CoA C-acyltransferase, EC 2.3.1.16, 2.3.1.9
   CoA + 3-Oxoadipyl-CoA -> Acetyl-CoA + Succinyl-CoA  (cytosol)
   Genes: KN046818_1_1928 or KN046818_1_1992 or KN046818_1_2152 or KN046818_1_3325 or KN046818_1_3876 or KN046818_1_4821

2. Acetyl-CoA:acetyl-CoA C-acetyltransferase, EC 2.3.1.16, 2.3.1.9
   2 Acetyl-CoA <-> CoA + Acetoacetyl-CoA  (cytosol)
   Genes: KN046818_1_1928 or KN046818_1_1992 or KN046818_1_2152 or KN046818_1_3325 or KN046818_1_3876 or KN046818_1_4821

3. (S)-3-Hydroxybutanoyl-CoA:NAD+ oxidoreductase, EC 1.1.1.35
   NAD + (S)-3-Hydroxybutyryl-CoA <-> H+ + NADH + Acetoacetyl-CoA  (cytosol)
   Genes: KN046818_1_1926 or KN046818_1_3877 or KN046818_1_4167 or KN046818_1_4822

4. acetyl-CoA:propanoyl-CoA 2-C-acetyltransferase, EC 2.3.1.16, 2.3.1.9
   Acetyl-CoA + Propionyl-CoA <-> CoA + 2-Methylacetoacetyl-CoA  (cytosol)
   Genes: KN046818_1_1928 or KN046818_1_1992 or KN046818_1_2152 or KN046818_1_3325 or KN046818_1_3876 or KN046818_1_4821

5. butanoyl-CoA:acetyl-CoA C-butanoyltransferase, EC 2.3.1.16, 2.3.1.9
   Acetyl-CoA + Butyryl-CoA <-> CoA + 3-Oxohexanoyl-CoA  (cytosol)
   Genes: KN046818_1_1928 or KN046818_1_1992 or KN046818_1_2152 or KN046818_1_3325 or KN046818_1_3876 or KN046818_1_4821

6. (S)-Hydroxyhexanoyl-CoA:NAD+ oxidoreductase, EC 1.1.1.35
   NAD + (S)-Hydroxyhexanoyl-CoA <-> H+ + NADH + 3-Oxohexanoyl-CoA  (cytosol)
   Genes: KN046818_1_1926 or KN046818_1_3877 or KN046818_1_4167 or KN046818_1_4822

7. Octanoyl-CoA:acetyl-CoA C-acyltransferase, EC 2.3.1.16, 2.3.1.9
   Acetyl-CoA + Octanoyl-CoA <-> CoA + 3-Oxodecanoyl-CoA  (cytosol)
   Genes: KN046818_1_1928 or KN046818_1_1992 or KN046818_1_2152 or KN046818_1_3325 or KN046818_1_3876 or KN046818_1_4821

8. (S)-Hydroxydecanoyl-CoA:NAD+ oxidoreductase, EC 1.1.1.35
   NAD + (S)-Hydroxydecanoyl-CoA <-> H+ + NADH + 3-Oxodecanoyl-CoA  (cytosol)
   Genes: KN046818_1_1926 or KN046818_1_3877 or KN046818_1_4167 or KN046818_1_4822

9. myristoyl-CoA:acetylCoA C-myristoyltransferase, EC 2.3.1.16, 2.3.1.9
   Acetyl-CoA + Myristoyl-CoA <-> CoA + 3-Oxopalmitoyl-CoA  (cytosol)
   Genes: KN046818_1_1928 or KN046818_1_1992 or KN046818_1_2152 or KN046818_1_3325 or KN046818_1_3876 or KN046818_1_4821

10. (S)-3-Hydroxyhexadecanoyl-CoA:NAD+ oxidoreductase, EC 1.1.1.35
   NAD + (S)-3-Hydroxyhexadecanoyl-CoA <-> H+ + NADH + 3-Oxopalmitoyl-CoA  (cytosol)
   Genes: KN046818_1_1926 or KN046818_1_3877 or KN046818_1_4167 or KN046818_1_4822

11. Decanoyl-CoA:acetyl-CoA C-acyltransferase, EC 2.3.1.16, 2.3.1.9
   Acetyl-CoA + Decanoyl-CoA <-> CoA + 3-Oxododecanoyl-CoA  (cytosol)
   Genes: KN046818_1_1928 or KN046818_1_1992 or KN046818_1_2152 or KN046818_1_3325 or KN046818_1_3876 or KN046818_1_4821

12. (S)-3-Hydroxydodecanoyl-CoA:NAD+ oxidoreductase, EC 1.1.1.35
   NAD + (S)-3-Hydroxydodecanoyl-CoA <-> H+ + NADH + 3-Oxododecanoyl-CoA  (cytosol)
   Genes: KN046818_1_1926 or KN046818_1_3877 or KN046818_1_4167 or KN046818_1_4822

13. Hexanoyl-CoA:acetyl-CoA C-acyltransferase, EC 2.3.1.16, 2.3.1.9
   Acetyl-CoA + Hexanoyl-CoA <-> CoA + 3-Oxooctanoyl-CoA  (cytosol)
   Genes: KN046818_1_1928 or KN046818_1_1992 or KN046818_1_2152 or KN046818_1_3325 or KN046818_1_3876 or KN046818_1_4821

14. (S)-Hydroxyoctanoyl-CoA:NAD+ oxidoreductase, EC 1.1.1.35
   NAD + (S)-Hydroxyoctanoyl-CoA <-> H+ + NADH + 3-Oxooctanoyl-CoA  (cytosol)
   Genes: KN046818_1_1926 or KN046818_1_3877 or KN046818_1_4167 or KN046818_1_4822

15. rxn03796, EC 2.3.1.16, 2.3.1.9
   CoA + Benzoyl acetyl-CoA <-> H+ + Acetyl-CoA + Benzoyl-CoA  (cytosol)
   Genes: KN046818_1_1928 or KN046818_1_1992 or KN046818_1_2152 or KN046818_1_3325 or KN046818_1_3876 or KN046818_1_4821

16. Acyl-CoA:acetyl-CoA C-acyltransferase, EC 2.3.1.16, 2.3.1.9
   Acetyl-CoA + Acyl-CoA <-> CoA + 3-Oxoacyl-CoA  (cytosol)
   Genes: KN046818_1_1928 or KN046818_1_1992 or KN046818_1_2152 or KN046818_1_3325 or KN046818_1_3876 or KN046818_1_4821

17. (3S)-3-Hydroxyacyl-CoA:NAD+ oxidoreductase, EC 1.1.1.35
   NAD + (S)-3-Hydroxyacyl-CoA <-> H+ + NADH + 3-Oxoacyl-CoA  (cytosol)
   Genes: KN046818_1_1926 or KN046818_1_3877 or KN046818_1_4167 or KN046818_1_4822

18. pyruvate ferredoxin oxidoreductase, EC 1.2.7.1
   H+ + CO2 + Acetyl-CoA + 2 Reducedferredoxin <-> Pyruvate + CoA + 2 Oxidizedferredoxin  (cytosol)

19. Lauroyl-CoA:acetyl-CoA C-acyltransferase, EC 2.3.1.16, 2.3.1.9
   Acetyl-CoA + Lauroyl-CoA <-> CoA + 3-Oxotetradecanoyl-CoA  (cytosol)
   Genes: KN046818_1_1928 or KN046818_1_1992 or KN046818_1_2152 or KN046818_1_3325 or KN046818_1_3876 or KN046818_1_4821

20. (S)-3-Hydroxytetradecanoyl-CoA:NAD+ oxidoreductase, EC 1.1.1.35
   H+ + NADH + 3-Oxotetradecanoyl-CoA -> NAD + (S)-3-Hydroxytetradecanoyl-CoA  (cytosol)
   Genes: KN046818_1_1926 or KN046818_1_3877 or KN046818_1_4167 or KN046818_1_4822

21. (S)-3-Hydroxytetradecanoyl-CoA hydro-lyase, EC 4.2.1.17
   (S)-3-Hydroxytetradecanoyl-CoA <-> H2O + (2E)-Tetradecenoyl-CoA  (cytosol)
   Genes: KN046818_1_1924 or KN046818_1_1925 or KN046818_1_3877 or KN046818_1_4822

22. rxn07681, EC 2.3.1.16, 2.3.1.9
   Acetyl-CoA + OPC6-CoA <-> CoA + 3-Oxo-OPC8-CoA  (cytosol)
   Genes: KN046818_1_1928 or KN046818_1_1992 or KN046818_1_2152 or KN046818_1_3325 or KN046818_1_3876 or KN046818_1_4821

23. rxn07680, EC 1.1.1.35
   NAD + 3-Hydroxy-OPC8-CoA <-> H+ + NADH + 3-Oxo-OPC8-CoA  (cytosol)
   Genes: KN046818_1_1926 or KN046818_1_3877 or KN046818_1_4167 or KN046818_1_4822

24. rxn07685, EC 2.3.1.16, 2.3.1.9
   Acetyl-CoA + OPC4-CoA <-> CoA + 3-Oxo-OPC6-CoA  (cytosol)
   Genes: KN046818_1_1928 or KN046818_1_1992 or KN046818_1_2152 or KN046818_1_3325 or KN046818_1_3876 or KN046818_1_4821

25. rxn07684, EC 1.1.1.35
   NAD + 3-Hydroxy-OPC6-CoA <-> H+ + NADH + 3-Oxo-OPC6-CoA  (cytosol)
   Genes: KN046818_1_1926 or KN046818_1_3877 or KN046818_1_4167 or KN046818_1_4822

26. rxn07689, EC 2.3.1.16, 2.3.1.9
   Acetyl-CoA + (+)-7-Isojasmonic acid CoA <-> CoA + 3-Oxo-OPC4-CoA  (cytosol)
   Genes: KN046818_1_1928 or KN046818_1_1992 or KN046818_1_2152 or KN046818_1_3325 or KN046818_1_3876 or KN046818_1_4821

27. rxn07688, EC 1.1.1.35
   NAD + 3-Hydroxy-OPC4-CoA <-> H+ + NADH + 3-Oxo-OPC4-CoA  (cytosol)
   Genes: KN046818_1_1926 or KN046818_1_3877 or KN046818_1_4167 or KN046818_1_4822

28. rxn07727, EC 2.3.1.16, 2.3.1.9
   Acetyl-CoA + (4Z,7Z,10Z,13Z,16Z,19Z)-Docosahexaenoyl-CoA <-> CoA + (6Z,9Z,12Z,15Z,18Z,21Z)-3-Oxotetracosahexa-6,9,12,15,18,21-enoyl-CoA  (cytosol)
   Genes: KN046818_1_1928 or KN046818_1_1992 or KN046818_1_2152 or KN046818_1_3325 or KN046818_1_3876 or KN046818_1_4821

29. rxn07743, EC 2.3.1.16, 2.3.1.9
   Acetyl-CoA + (4Z,7Z,10Z,13Z,16Z)-Docosapentaenoyl-CoA <-> CoA + (6Z,9Z,12Z,15Z,18Z)-3-Oxotetracosapenta-6,9,12,15,18-enoyl-CoA  (cytosol)
   Genes: KN046818_1_1928 or KN046818_1_1992 or KN046818_1_2152 or KN046818_1_3325 or KN046818_1_3876 or KN046818_1_4821

30. 7-methyl-3-oxo-6-octenoyl-CoA:acetyl-CoA C-acyltransferase, EC 2.3.1.16, 2.3.1.9
   CoA + 7-Methyl-3-oxo-6-octenoyl-CoA <-> Acetyl-CoA + 5-Methylhex-4-enoyl-CoA  (cytosol)
   Genes: KN046818_1_1928 or KN046818_1_1992 or KN046818_1_2152 or KN046818_1_3325 or KN046818_1_3876 or KN046818_1_4821

31. 3-methylcrotonyl-CoA:acetyl-CoA C-acyltransferase, EC 2.3.1.16, 2.3.1.9
   CoA + 5-Methyl-3-oxo-4-hexenoyl-CoA <-> H+ + Acetyl-CoA + Dimethylacryloyl-CoA  (cytosol)
   Genes: KN046818_1_1928 or KN046818_1_1992 or KN046818_1_2152 or KN046818_1_3325 or KN046818_1_3876 or KN046818_1_4821

32. (S)-3-Hydroxybutanoyl-CoA hydro-lyase, EC 4.2.1.55
   (S)-3-Hydroxybutyryl-CoA <-> H2O + Crotonyl-CoA  (cytosol)
   Genes: KN046818_1_1918

33. (3R)-3-Hydroxybutanoyl-CoA hydro-lyase, EC 4.2.1.55
   (R)-3-Hydroxybutanoyl-CoA <-> H2O + Crotonyl-CoA  (cytosol)
   Genes: KN046818_1_1918

34. rxn03874, EC 4.2.1.55
   H2O + H+ + Crotonyl-CoA <-> 3-Hydroxybutanoyl-CoA  (cytosol)
   Genes: KN046818_1_1918

35. (S)-3-Hydroxydodecanoyl-CoA hydro-lyase, EC 4.2.1.17
   (S)-3-Hydroxydodecanoyl-CoA <-> H2O + (2E)-Dodecenoyl-CoA  (cytosol)
   Genes: KN046818_1_1924 or KN046818_1_1925 or KN046818_1_3877 or KN046818_1_4822

36. (S)-3-Hydroxyhexadecanoyl-CoA hydro-lyase, EC 4.2.1.17
   (S)-3-Hydroxyhexadecanoyl-CoA <-> H2O + (2E)-Hexadecenoyl-CoA  (cytosol)
   Genes: KN046818_1_1924 or KN046818_1_1925 or KN046818_1_3877 or KN046818_1_4822

37. (S)-Hydroxydecanoyl-CoA hydro-lyase, EC 4.2.1.17
   (S)-Hydroxydecanoyl-CoA <-> H2O + (2E)-Decenoyl-CoA  (cytosol)
   Genes: KN046818_1_1924 or KN046818_1_1925 or KN046818_1_3877 or KN046818_1_4822

38. (S)-Hydroxyoctanoyl-CoA hydro-lyase, EC 4.2.1.17
   (S)-Hydroxyoctanoyl-CoA <-> H2O + (2E)-Octenoyl-CoA  (cytosol)
   Genes: KN046818_1_1924 or KN046818_1_1925 or KN046818_1_3877 or KN046818_1_4822

39. (S)-Hydroxyhexanoyl-CoA hydro-lyase, EC 4.2.1.17
   (S)-Hydroxyhexanoyl-CoA <-> H2O + (2E)-Hexenoyl-CoA  (cytosol)
   Genes: KN046818_1_1924 or KN046818_1_1925 or KN046818_1_3877 or KN046818_1_4822

40. 3alpha,7alpha,24-trihydroxy-5beta-cholestanoyl-CoA:NAD+ oxidoreductase, EC 1.1.1.35
   NAD + 3alpha,7alpha,24-Trihydroxy-5beta-cholestanoyl-CoA <-> H+ + NADH + 3alpha,7alpha-Dihydroxy-5beta-24-oxocholestanoyl-CoA  (cytosol)
   Genes: KN046818_1_1926 or KN046818_1_3877 or KN046818_1_4167 or KN046818_1_4822

41. acetyl-CoA C-acyltransferase, putative / 3-ketoacyl-CoA thiolase, putative, EC 2.3.1.16, 2.3.1.9
   CoA + 3alpha,7alpha-Dihydroxy-5beta-24-oxocholestanoyl-CoA -> Propionyl-CoA + Chenodeoxyglycocholoyl-CoA  (cytosol)
   Genes: KN046818_1_1928 or KN046818_1_1992 or KN046818_1_2152 or KN046818_1_3325 or KN046818_1_3876 or KN046818_1_4821

42. 3alpha,7alpha,12alpha,24-tetrahydroxy-5beta-cholestanoyl-CoA:NAD+ oxidoreductase, EC 1.1.1.35
   NAD + 3alpha,7alpha,12alpha,24-Tetrahydroxy-5beta-cholestanoyl-CoA <-> H+ + NADH + 3alpha,7alpha,12alpha-Trihydroxy-5beta-24-oxocholestanoyl-CoA  (cytosol)
   Genes: KN046818_1_1926 or KN046818_1_3877 or KN046818_1_4167 or KN046818_1_4822

43. 3alpha,7alpha,12alpha,24-tetrahydroxy-5beta-cholestanoyl-CoA:NAD+ oxidoreductase, EC 1.1.1.35
   NAD + (24R,25R)-3alpha,7alpha,12alpha,24-Tetrahydroxy-5beta-cholestan-26- oyl-CoA <-> H+ + NADH + 3alpha,7alpha,12alpha-Trihydroxy-5beta-24-oxocholestanoyl-CoA  (cytosol)
   Genes: KN046818_1_1926 or KN046818_1_3877 or KN046818_1_4167 or KN046818_1_4822

44. (3S)-3-Hydroxyacyl-CoA:NAD+ oxidoreductase, EC 1.1.1.35
   NAD + (Hydroxymethylphenyl)succinyl-CoA <-> H+ + NADH + Benzoylsuccinyl-CoA  (cytosol)
   Genes: KN046818_1_1926 or KN046818_1_3877 or KN046818_1_4167 or KN046818_1_4822

45. (S)-3-hydroxyacyl-CoA:NAD+ oxidoreductase, EC 1.1.1.35
   H+ + NADH + 3-Oxoadipyl-CoA -> NAD + (3S)-3-Hydroxyadipyl-CoA  (cytosol)
   Genes: KN046818_1_1926 or KN046818_1_3877 or KN046818_1_4167 or KN046818_1_4822

46. (3S)-3-Hydroxyacyl-CoA hydro-lyase, EC 4.2.1.17
   (S)-3-Hydroxyacyl-CoA <-> H2O + trans-2-Enoyl-CoA  (cytosol)
   Genes: KN046818_1_1924 or KN046818_1_1925 or KN046818_1_3877 or KN046818_1_4822

47. rxn07679, EC 4.2.1.17
   3-Hydroxy-OPC8-CoA <-> H2O + trans-2-Enoyl-OPC8-CoA  (cytosol)
   Genes: KN046818_1_1924 or KN046818_1_1925 or KN046818_1_3877 or KN046818_1_4822

48. rxn07683, EC 4.2.1.17
   3-Hydroxy-OPC6-CoA <-> H2O + trans-2-Enoyl-OPC6-CoA  (cytosol)
   Genes: KN046818_1_1924 or KN046818_1_1925 or KN046818_1_3877 or KN046818_1_4822

49. rxn07687, EC 4.2.1.17
   3-Hydroxy-OPC4-CoA <-> H2O + trans-2-Enoyl-OPC4-CoA  (cytosol)
   Genes: KN046818_1_1924 or KN046818_1_1925 or KN046818_1_3877 or KN046818_1_4822

50. 3-hydroxy-5-methylhex-4-enoyl-CoA:NAD+ oxidoreductase, EC 1.1.1.35
   NAD + 3-Hydroxy-5-methylhex-4-enoyl-CoA <-> H+ + NADH + 5-Methyl-3-oxo-4-hexenoyl-CoA  (cytosol)
   Genes: KN046818_1_1926 or KN046818_1_3877 or KN046818_1_4167 or KN046818_1_4822

51. 3-hydroxyacyl-CoA dehydrogenase (3-oxooctadecanoyl-CoA), EC 1.1.1.35
   NAD + (S)-3-Hydroxyoctadecanoyl-CoA -> H+ + NADH + 3-Oxostearoyl-CoA  (cytosol)
   Genes: KN046818_1_1926 or KN046818_1_3877 or KN046818_1_4167 or KN046818_1_4822

52. 3-ketoacyl-CoA thiolase, EC 2.3.1.16, 2.3.1.9
   CoA + 3-Oxostearoyl-CoA -> H+ + Acetyl-CoA + Palmitoyl-CoA  (cytosol)
   Genes: KN046818_1_1928 or KN046818_1_1992 or KN046818_1_2152 or KN046818_1_3325 or KN046818_1_3876 or KN046818_1_4821

53. 3-Hydroxy-2-methylpropanoate:NAD+ oxidoreductase, EC 1.1.1.35
   NAD + (2R)-3-hydroxy-2-methylpropanoate <-> H+ + NADH + (2S)-2-methyl-3-oxopropanoate  (cytosol)
   Genes: KN046818_1_1926 or KN046818_1_3877 or KN046818_1_4167 or KN046818_1_4822

Genes: KN046818_1_1928, KN046818_1_1992, KN046818_1_2152, KN046818_1_3325, KN046818_1_3876, KN046818_1_4821, KN046818_1_1926, KN046818_1_3877, KN046818_1_4167, KN046818_1_4822, KN046818_1_1918, KN046818_1_1924, KN046818_1_1925

Subsystem: pyruvate fermentation to hexanol (engineered)